Path2Models BMID000000142577: Carbon fixation in photosynthetic organisms
Organism: Listeria monocytogenes SLCC2540
15 reactions and 29 genes.
The model assigns no subsystems; reactions are grouped by the KEGG pathway of their KEGG reaction, so a group may be only a fragment of its pathway. Arrows are two-way because the pipeline did not curate directions.

1. D-fructose-1,6-bisphosphate D-glyceraldehyde-3-phosphate-lyase (glycerone-phosphate-forming), EC 4.1.2.13
   D-fructofuranose 1,6-bisphosphate(4-) <-> D-glyceraldehyde 3-phosphate + glycerone phosphate  (intracellular)
   Genes: LMOSLCC2540_0372 or LMOSLCC2540_2230 or LMOSLCC2540_2231 or LMOSLCC2540_2589

2. D-glyceraldehyde-3-phosphate:NAD+ oxidoreductase (phosphorylating), EC 1.2.1.12, 1.2.1.13, 1.2.1.59
   H(+) + NADH(2-) + 3-phosphonato-D-glyceroyl phosphate(4-) <-> D-glyceraldehyde 3-phosphate + NAD(+) + phosphate  (intracellular)
   Genes: LMOSLCC2540_2492

3. D-glyceraldehyde-3-phosphate aldose-ketose-isomerase, EC 5.3.1.1
   glycerone phosphate <-> D-glyceraldehyde 3-phosphate  (intracellular)
   Genes: LMOSLCC2540_0358 or LMOSLCC2540_2490

4. Sedoheptulose-7-phosphate:D-glyceraldehyde-3-phosphate glycolaldehyde transferase, EC 2.2.1.1
   sedoheptulose 7-phosphate(2-) + D-glyceraldehyde 3-phosphate <-> D-xylulose 5-phosphate(2-) + D-ribose 5-phosphate  (intracellular)
   Genes: LMOSLCC2540_0354 or LMOSLCC2540_1032 or LMOSLCC2540_1033 or LMOSLCC2540_1356 or LMOSLCC2540_2701

5. D-ribose-5-phosphate aldose-ketose-isomerase, EC 5.3.1.20, 5.3.1.6
   D-ribulose 5-phosphate(2-) <-> D-ribose 5-phosphate  (intracellular)
   Genes: LMOSLCC2540_0357 or LMOSLCC2540_0504 or LMOSLCC2540_0975 or LMOSLCC2540_2703 or LMOSLCC2540_2715

6. D-Ribulose-5-phosphate 3-epimerase, EC 5.1.3.1
   D-xylulose 5-phosphate(2-) <-> D-ribulose 5-phosphate(2-)  (intracellular)
   Genes: LMOSLCC2540_0505 or LMOSLCC2540_0511 or LMOSLCC2540_1900 or LMOSLCC2540_2700 or LMOSLCC2540_2702

7. D-Fructose 6-phosphate:D-glyceraldehyde-3-phosphate glycolaldehyde transferase, EC 2.2.1.1
   D-xylulose 5-phosphate(2-) + D-erythrose 4-phosphate(2-) <-> D-glyceraldehyde 3-phosphate + beta-D-fructofuranose 6-phosphate(2-)  (intracellular)
   Genes: LMOSLCC2540_0354 or LMOSLCC2540_1032 or LMOSLCC2540_1033 or LMOSLCC2540_1356 or LMOSLCC2540_2701

8. D-glyceraldehyde-3-phosphate:NADP+ oxidoreductase (phosphorylating), EC 1.2.1.13, 1.2.1.59
   H(+) + 3-phosphonato-D-glyceroyl phosphate(4-) + NADPH <-> NADP(+) + D-glyceraldehyde 3-phosphate + phosphate  (intracellular)
   Genes: LMOSLCC2540_2492

9. D-Fructose-1,6-bisphosphate 1-phosphohydrolase, EC 3.1.3.11
   H2O + D-fructofuranose 1,6-bisphosphate(4-) <-> beta-D-fructofuranose 6-phosphate(2-) + phosphate  (intracellular)
   Genes: LMOSLCC2540_0827 or LMOSLCC2540_1651

10. (S)-malate:NAD+ oxidoreductase (decarboxylating), EC 1.1.1.38, 1.1.1.39, 1.1.1.40, 4.1.1.3
   NAD(+) + (S)-malate <-> NADH(2-) + CO(2) + pyruvate  (intracellular)
   Genes: LMOSLCC2540_1996

11. ATP:pyruvate,phosphate phosphotransferase, EC 2.7.9.1
   pyruvate + ATP + phosphate <-> H(+) + diphosphate(3-) + AMP + phosphoenolpyruvate  (intracellular)
   Genes: LMOSLCC2540_1949

12. L-Alanine:2-oxoglutarate aminotransferase, EC 2.6.1.2
   pyruvate + L-glutamate <-> 2-oxoglutarate + L-alanine zwitterion  (intracellular)
   Genes: LMOSLCC2540_1659 or LMOSLCC2540_1978

13. L-Aspartate:2-oxoglutarate aminotransferase, EC 2.6.1.1
   oxaloacetate + L-glutamate <-> 2-oxoglutarate + L-aspartate(1-)  (intracellular)
   Genes: LMOSLCC2540_1978

14. Sedoheptulose 1,7-bisphosphate D-glyceraldehyde-3-phosphate-lyase, EC 4.1.2.-, 4.1.2.13
   D-erythrose 4-phosphate(2-) + glycerone phosphate <-> sedoheptulose 1,7-bisphosphate(4-)  (intracellular)
   Genes: LMOSLCC2540_0372 or LMOSLCC2540_2230 or LMOSLCC2540_2231 or LMOSLCC2540_2589

15. ATP:3-phospho-D-glycerate 1-phosphotransferase, EC 2.7.2.3
   3-phosphonato-D-glyceroyl phosphate(4-) + ADP <-> 3-phospho-D-glycerate + ATP  (intracellular)
   Genes: LMOSLCC2540_2491

Genes: LMOSLCC2540_0372, LMOSLCC2540_2230, LMOSLCC2540_2231, LMOSLCC2540_2589, LMOSLCC2540_2492, LMOSLCC2540_0358, LMOSLCC2540_2490, LMOSLCC2540_0827, LMOSLCC2540_1651, LMOSLCC2540_2491, LMOSLCC2540_0354, LMOSLCC2540_1032, LMOSLCC2540_1033, LMOSLCC2540_1356, LMOSLCC2540_2701, LMOSLCC2540_0357, LMOSLCC2540_0504, LMOSLCC2540_0975, LMOSLCC2540_2703, LMOSLCC2540_2715, LMOSLCC2540_0505, LMOSLCC2540_0511, LMOSLCC2540_1900, LMOSLCC2540_2700, LMOSLCC2540_2702, LMOSLCC2540_1978, LMOSLCC2540_1949, LMOSLCC2540_1996, LMOSLCC2540_1659